One subsystem of K562_Zielinski_2017_core (PhysiCelldFBA/dfba_sbml_models), a genome-scale metabolic model of Homo sapiens: 6 reactions and 7 genes.
The model file names no subsystems; reactions are grouped by the subsystem or pathway that their identifiers have in BiGG, VMH, KEGG or MetaCyc, so a group may be only a fragment of its pathway.

1. L-2-aminoadipate shuttle (cytosol/mitochondria)
   L-2-Aminoadipate [cytosol] + 2-Oxoglutarate [mitochondrion] ⇌ 2-Oxoglutarate [cytosol] + L-2-Aminoadipate [mitochondrion]
   Genes: SLC25A21

2. 2-aminoadipate transaminase, irreversible
   L-2-Aminoadipate + 2-Oxoglutarate → 2-Oxoadipate + L-Glutamate  (cytosol)
   Genes: AADAT or AADAT

3. 2-Oxoadipate:lipoamde 2-oxidoreductase(decarboxylating and acceptor-succinylating) (mitochondria), EC 1.2.1.52, 1.2.4.2, 1.8.1.4
   2-Oxoadipate + CoA + NAD+ → CO2 + Glutaryl-CoA + NADH  (mitochondrion)
   Genes: (DLD and PDHX and DLST and OGDH) or (DLD and PDHX and DLST and OGDH)

4. saccharopine dehydrogenase (NADP, L-lysine forming), mitochondrial, EC 1.5.1.8
   2-Oxoglutarate + H+ + L-Lysine + NADH → H2O + NAD+ + L-Saccharopine  (mitochondrion)
   Genes: AASS

5. saccharopine dehydrogenase (NAD, L-glutamate forming), mitochondrial, EC 1.5.1.10, 1.5.1.9
   H2O + NAD+ + L-Saccharopine → L-2-Aminoadipate 6-semialdehyde + L-Glutamate + H+ + NADH  (mitochondrion)
   Genes: AASS

6. L-aminoadipate-semialdehyde dehydrogenase (NADH), mitochondrial, EC 1.2.1.31
   L-2-Aminoadipate 6-semialdehyde + H2O + NAD+ → L-2-Aminoadipate + 2 H+ + NADH  (mitochondrion)

Subsystem: Lysine metabolism